Taurine and hypotaurine metabolism in Lactobacillus reuteri (strain ATCC 55730 / SD2112)
Subsystem of Path2Models BMID000000141561, a genome-scale metabolic model of Lactobacillus reuteri (strain ATCC 55730 / SD2112). It holds 2 reactions and 6 genes.
The model assigns no subsystems; reactions are grouped by the KEGG pathway of their KEGG reaction, so a group may be only a fragment of its pathway. Arrows are two-way because the pipeline did not curate directions.

- CoA + acetyl phosphate(2-) <=> acetyl-CoA(4-) + phosphate in the intracellular. acetyl-CoA:phosphate acetyltransferase (EC 2.3.1.8), encoded by HMPREF0538_21618 or MetaCyc_GH1M_1688_MONOMER.
- acetyl phosphate(2-) + ADP <=> acetate + ATP in the intracellular. ATP:acetate phosphotransferase (EC 2.7.2.1, 2.7.2.15), encoded by HMPREF0538_20919 or HMPREF0538_21790 or MetaCyc_GH1M_962_MONOMER or MetaCyc_GH1M_1866_MONOMER.